glyoxylate cycle in Clostridium sp. HGF2
Subsystem of Generated by homology with MetaCyc database (JunGeng/Microbiota-D3), a genome-scale metabolic model of Clostridium sp. HGF2. It holds 3 reactions and 2 genes.

1. citrate synthase, EC 2.3.3.16, 2.3.3.1
   acetyl-CoA + oxaloacetate + H2O => citrate + coenzyme A + H+  (system)
   Genes: WP_008817817.1

2. citrate hydro-lyase;citrate dehydratase;citrate hydro-lyase (cis-aconitate-forming);aconitase;aconitate hydratase;Cytoplasmic aconitate hydratase
   citrate <=> cis-aconitate + H2O  (system)
   Genes: WP_009588248.1

3. D-threo-isocitrate hydro-lyase (cis-aconitate-forming);aconitate hydratase;aconitase
   cis-aconitate + H2O <=> D-threo-isocitrate  (system)
   Genes: WP_009588248.1